A KEGG organism pathway
Organism: Leifsonia sp. ZF2019 (Prokaryotes > Bacteria > Actinomycetota > Leifsonia)
The steps and any description are KEGG's general ones. This genome's genes are matched to them by orthology.
Only part of this genome's gene assignments is listed here.

Genes
  IT072_12680: ATP-dependent DNA ligase [K01971; EC 6.5.1.1]

The pathway described above: Non-homologous end-joining - Leifsonia sp. ZF2019
KEGG pathway leiz03450
Class: Genetic Information Processing > Replication and repair
